KBase model GCF_000019285.1: Lipopolysaccharide Biosynthesis / Recycling
Organism: Francisella philomiragia subsp. philomiragia ATCC 25017
10 reactions.
The model file names no subsystems; reactions are grouped by the subsystem or pathway that their identifiers have in BiGG, VMH, KEGG or MetaCyc, so a group may be only a fragment of its pathway.

- ATP + heptosyl-heptosyl-kdo2-lipidA => ADP + 4 H+ + phospho-heptosyl-heptosyl-kdo2-lipidA in the cytosol. LPS heptose kinase I (LPS core synthesis), no gene assigned.
- ADP-L-glycero-D-manno-heptose + phospho-heptosyl-heptosyl-kdo2-lipidA => ADP + heptosyl-phospho-heptosyl-heptosyl-kdo2-lipidA in the cytosol. heptosyltransferase III (LPS core synthesis), no gene assigned.
- ATP + heptosyl-phospho-heptosyl-heptosyl-kdo2-lipidA => ADP + H+ + phospho-heptosyl-phospho-heptosyl-heptosyl-kdo2-lipidA in the cytosol. LPS heptose kinase II (LPS core synthesis), no gene assigned.
- CMP-KDO + phospho-heptosyl-phospho-heptosyl-heptosyl-kdo2-lipidA => CMP + H+ + kdo-phospho-heptosyl-phospho-heptosyl-heptosyl-kdo2-lipidA in the cytosol. 3-deoxy-D-manno-octulosonic acid transferase III (LPS core biosynthesis), no gene assigned.
- 4 H+ + dTDP-rhamnose + kdo-phospho-heptosyl-phospho-heptosyl-heptosyl-kdo2-lipidA => dTDP + inner core oligosaccharide lipid A in the cytosol. rhamnosyltransferase I (LPS core biosynthesis), no gene assigned.
- UDP-glucose + inner core oligosaccharide lipid A => UDP + 4 H+ + glucosyl-inner core oligosaccharide lipid A in the cytosol. glucosyltransferase I (LPS core synthesis), no gene assigned.
- UDP-glucose + glucosyl-inner core oligosaccharide lipid A => UDP + galactosyl-glucosyl-inner core oligosaccharide lipid A in the cytosol. galactosyltransferase I (LPS core synthesis), no gene assigned.
- UDP-glucose + galactosyl-glucosyl-inner core oligosaccharide lipid A => UDP + glucosyl-galactosyl-glucosyl-inner core oligosaccharide lipid A in the cytosol. glucosyltransferase II (LPS core synthesis), no gene assigned.
- UDP-glucose + glucosyl-galactosyl-glucosyl-inner core oligosaccharide lipid A => UDP + glucosyl-glucosyl-galactosyl-glucosyl-inner core oligosaccharide lipid A in the cytosol. glucosyltransferase III (LPS core synthesis), no gene assigned.
- ADP-L-glycero-D-manno-heptose + glucosyl-glucosyl-galactosyl-glucosyl-inner core oligosaccharide lipid A => ADP + core oligosaccharide lipid A in the cytosol. heptosyltransferase IV (LPS core synthesis), no gene assigned.